Pathway: Metabolic pathways - Streptomyces cavourensis (part 2 of 9)
KEGG pathway scav01100
Organism: Streptomyces cavourensis (Prokaryotes > Bacteria > Actinomycetota > Streptomyces)
Projected from a reference pathway through KEGG orthologs, so not all of it need apply to this organism.

Methionine biosynthesis, aspartate => homoserine => methionine (module M00017, complete in this genome)
9. L-Homocysteine <=> L-Methionine. 5-Methyltetrahydrofolate + L-Homocysteine <=> Tetrahydrofolate + L-Methionine (R00946, EC 2.1.1.13). Catalysed by 5-methyltetrahydrofolate--homocysteine methyltransferase: metH (CVT27_04880). Alternatively: 5-Methyltetrahydropteroyltri-L-glutamate + L-Homocysteine <=> Tetrahydropteroyltri-L-glutamate + L-Methionine (R04405, EC 2.1.1.14). Catalysed by 5-methyltetrahydropteroyltriglutamate--homocysteine methyltransferase: CVT27_28765.

Heme biosynthesis, plants and bacteria, glutamate => heme (module M00121, complete in this genome)
1. L-Glutamate <=> L-Glutamyl-tRNA(Glu). tRNA(Glu) + L-Glutamate + ATP <=> L-Glutamyl-tRNA(Glu) + Diphosphate + AMP (R05578, EC 6.1.1.17). Catalysed by glutamyl-tRNA synthetase: CVT27_25210.
2. L-Glutamyl-tRNA(Glu) <=> (S)-4-Amino-5-oxopentanoate. L-Glutamyl-tRNA(Glu) + NADPH + H+ <=> (S)-4-Amino-5-oxopentanoate + tRNA(Glu) + NADP+ (R04109, EC 1.2.1.70). Catalysed by glutamyl-tRNA reductase: CVT27_13620.
3. (S)-4-Amino-5-oxopentanoate <=> 5-Aminolevulinate. 5-Aminolevulinate <=> (S)-4-Amino-5-oxopentanoate (R02272, EC 5.4.3.8). Catalysed by glutamate-1-semialdehyde 2,1-aminomutase: hemL (CVT27_13455).
4. 5-Aminolevulinate <=> Porphobilinogen. 2 5-Aminolevulinate <=> Porphobilinogen + 2 H2O (R00036, EC 4.2.1.24). Catalysed by porphobilinogen synthase: CVT27_13605.
5. Porphobilinogen <=> Hydroxymethylbilane. 4 Porphobilinogen + H2O <=> Hydroxymethylbilane + 4 Ammonia (R00084, EC 2.5.1.61). Catalysed by hydroxymethylbilane synthase: CVT27_13615.
6. Hydroxymethylbilane <=> Uroporphyrinogen III. Hydroxymethylbilane <=> Uroporphyrinogen III + H2O (R03165, EC 4.2.1.75). Catalysed by uroporphyrinogen-III synthase: CVT27_11350; uroporphyrinogen III methyltransferase / synthase: CVT27_13610.
7. Uroporphyrinogen III <=> Coproporphyrinogen III. Uroporphyrinogen III <=> Coproporphyrinogen III + 4 CO2 (R03197, EC 4.1.1.37). Catalysed by uroporphyrinogen decarboxylase: CVT27_27365.
8. Coproporphyrinogen III <=> Protoporphyrinogen IX. Coproporphyrinogen III + 2 S-Adenosyl-L-methionine <=> Protoporphyrinogen IX + 2 CO2 + 2 L-Methionine + 2 5'-Deoxyadenosine (R06895, EC 1.3.98.3). Catalysed by oxygen-independent coproporphyrinogen III oxidase: CVT27_30080.
9. Protoporphyrinogen IX <=> Protoporphyrin. Protoporphyrinogen IX + 3 Oxygen <=> Protoporphyrin + 3 Hydrogen peroxide (R03222, EC 1.3.3.4). Catalysed by protoporphyrinogen/coproporphyrinogen III oxidase: CVT27_01345, hemG (CVT27_27380).
10. Protoporphyrin <=> Heme. Protoporphyrin + Fe2+ <=> Heme + 2 H+ (R00310, EC 4.98.1.1). Catalysed by protoporphyrin/coproporphyrin ferrochelatase: CVT27_26540.

Cobalamin biosynthesis, cobyrinate a,c-diamide => cobalamin (module M00122, complete in this genome)
1. Cob(II)yrinate a,c diamide <=> Adenosyl cobyrinate a,c diamide. 2 ATP + 2 Cob(II)yrinate a,c diamide + [Reduced NADPH---hemoprotein reductase] <=> 2 Triphosphate + 2 Adenosyl cobyrinate a,c diamide + [Oxidized NADPH---hemoprotein reductase] (R12184, EC 2.5.1.17). Catalysed by cob(I)alamin adenosyltransferase: CVT27_24010; cob(I)alamin adenosyltransferase: cobO (CVT27_05985).
2. Adenosyl cobyrinate a,c diamide <=> Adenosyl cobyrinate hexaamide. Adenosyl cobyrinate a,c diamide + 4 L-Glutamine + 4 ATP + 4 H2O <=> Adenosyl cobyrinate hexaamide + 4 L-Glutamate + 4 Orthophosphate + 4 ADP (R05225, EC 6.3.5.10). Catalysed by adenosylcobyric acid synthase: CVT27_05975.
3. Adenosyl cobyrinate hexaamide <=> Adenosyl cobinamide. ATP + Adenosyl cobyrinate hexaamide + (R)-1-Aminopropan-2-ol <=> ADP + Orthophosphate + Adenosyl cobinamide (R07302, EC 6.3.1.10). Catalysed by adenosylcobinamide-phosphate synthase: CVT27_05970.
4. Adenosyl cobinamide <=> Adenosyl cobinamide phosphate. Adenosyl cobinamide + ATP <=> Adenosyl cobinamide phosphate + ADP (R05221, EC 2.7.1.156). Catalysed by adenosylcobinamide kinase / adenosylcobinamide-phosphate guanylyltransferase: CVT27_07535. Alternatively: Adenosyl cobinamide + GTP <=> Adenosyl cobinamide phosphate + GDP (R06558, EC 2.7.1.156). Catalysed by adenosylcobinamide kinase / adenosylcobinamide-phosphate guanylyltransferase: CVT27_07535.
Alternative to steps 3-4: Adenosyl cobyrinate hexaamide <=> Adenosyl cobinamide phosphate. Adenosyl cobyrinate hexaamide + D-1-Aminopropan-2-ol O-phosphate + ATP <=> Adenosyl cobinamide phosphate + ADP + Orthophosphate (R06529, EC 6.3.1.10). Catalysed by adenosylcobinamide-phosphate synthase: CVT27_05970.
5. Adenosyl cobinamide phosphate <=> Adenosine-GDP-cobinamide. Adenosyl cobinamide phosphate + GTP <=> Adenosine-GDP-cobinamide + Diphosphate (R05222, EC 2.7.7.62). Catalysed by adenosylcobinamide kinase / adenosylcobinamide-phosphate guanylyltransferase: CVT27_07535.
6. New starting compound: Dimethylbenzimidazole <=> N1-(5-Phospho-alpha-D-ribosyl)-5,6-dimethylbenzimidazole. Nicotinate D-ribonucleotide + Dimethylbenzimidazole <=> Nicotinate + N1-(5-Phospho-alpha-D-ribosyl)-5,6-dimethylbenzimidazole + H+ (R04148, EC 2.4.2.21). Catalysed by nicotinate-nucleotide--dimethylbenzimidazole phosphoribosyltransferase: CVT27_04340, cobT (CVT27_07540).
7. N1-(5-Phospho-alpha-D-ribosyl)-5,6-dimethylbenzimidazole <=> alpha-Ribazole. N1-(5-Phospho-alpha-D-ribosyl)-5,6-dimethylbenzimidazole + H2O <=> alpha-Ribazole + Orthophosphate (R04594, EC 3.1.3.73). Catalysed by ribonuclease H / adenosylcobalamin/alpha-ribazole phosphatase: CVT27_08190.
8. Adenosine-GDP-cobinamide + alpha-Ribazole <=> Cobamide coenzyme. Cobamide coenzyme + GMP <=> Adenosine-GDP-cobinamide + alpha-Ribazole (R05223, EC 2.7.8.26). Catalysed by adenosylcobinamide-GDP ribazoletransferase: CVT27_07560.

Riboflavin biosynthesis, plants and bacteria, GTP => riboflavin/FMN/FAD (module M00125, complete in this genome)
1. GTP <=> 2,5-Diamino-6-(5-phospho-D-ribosylamino)pyrimidin-4(3H)-one. GTP + 4 H2O <=> Formate + 2,5-Diamino-6-(5-phospho-D-ribosylamino)pyrimidin-4(3H)-one + 2 Orthophosphate (R00425, EC 3.5.4.25). Catalysed by GTP cyclohydrolase II: CVT27_09180; 3,4-dihydroxy 2-butanone 4-phosphate synthase / GTP cyclohydrolase II: CVT27_03820.
2. 2,5-Diamino-6-(5-phospho-D-ribosylamino)pyrimidin-4(3H)-one <=> 5-Amino-6-(5'-phosphoribosylamino)uracil. 2,5-Diamino-6-(5-phospho-D-ribosylamino)pyrimidin-4(3H)-one + H2O <=> 5-Amino-6-(5'-phosphoribosylamino)uracil + Ammonia (R03459, EC 3.5.4.26). Catalysed by diaminohydroxyphosphoribosylaminopyrimidine deaminase / 5-amino-6-(5-phosphoribosylamino)uracil reductase: ribD (CVT27_03835).
3. 5-Amino-6-(5'-phosphoribosylamino)uracil <=> 5-Amino-6-(5'-phospho-D-ribitylamino)uracil. 5-Amino-6-(5'-phospho-D-ribitylamino)uracil + NADP+ <=> 5-Amino-6-(5'-phosphoribosylamino)uracil + NADPH + H+ (R03458, EC 1.1.1.193). Catalysed by diaminohydroxyphosphoribosylaminopyrimidine deaminase / 5-amino-6-(5-phosphoribosylamino)uracil reductase: ribD.
4. 5-Amino-6-(5'-phospho-D-ribitylamino)uracil <=> 5-Amino-6-(1-D-ribitylamino)uracil. 5-Amino-6-(5'-phospho-D-ribitylamino)uracil + H2O <=> 5-Amino-6-(1-D-ribitylamino)uracil + Orthophosphate (R07280, EC 3.1.3.104). Catalysed by FMN hydrolase / 5-amino-6-(5-phospho-D-ribitylamino)uracil phosphatase: CVT27_19550.
5. New starting compound: D-Ribulose 5-phosphate <=> L-3,4-Dihydroxybutan-2-one 4-phosphate. D-Ribulose 5-phosphate <=> L-3,4-Dihydroxybutan-2-one 4-phosphate + Formate (R07281, EC 4.1.99.12). Catalysed by 3,4-dihydroxy 2-butanone 4-phosphate synthase / GTP cyclohydrolase II: CVT27_03820.
6. 5-Amino-6-(1-D-ribitylamino)uracil + L-3,4-Dihydroxybutan-2-one 4-phosphate <=> 6,7-Dimethyl-8-(D-ribityl)lumazine. 5-Amino-6-(1-D-ribitylamino)uracil + L-3,4-Dihydroxybutan-2-one 4-phosphate <=> 6,7-Dimethyl-8-(D-ribityl)lumazine + 2 H2O + Orthophosphate (R04457, EC 2.5.1.78). Catalysed by 6,7-dimethyl-8-ribityllumazine synthase: CVT27_03815.
7. 6,7-Dimethyl-8-(D-ribityl)lumazine <=> Riboflavin. 2 6,7-Dimethyl-8-(D-ribityl)lumazine <=> Riboflavin + 5-Amino-6-(1-D-ribitylamino)uracil (R00066, EC 2.5.1.9). Catalysed by riboflavin synthase: CVT27_03830.
8. Riboflavin <=> FMN. ATP + Riboflavin <=> ADP + FMN (R00549, EC 2.7.1.26). Catalysed by riboflavin kinase / FMN adenylyltransferase: CVT27_25795.
9. FMN <=> FAD. ATP + FMN <=> Diphosphate + FAD (R00161, EC 2.7.7.2). Catalysed by riboflavin kinase / FMN adenylyltransferase: CVT27_25795.

Gluconeogenesis, oxaloacetate => fructose-6P (module M00003, complete in this genome)
1. Oxaloacetate <=> Phosphoenolpyruvate. GTP + Oxaloacetate <=> GDP + Phosphoenolpyruvate + CO2 (R00431, EC 4.1.1.32). Catalysed by phosphoenolpyruvate carboxykinase (GTP): CVT27_22015. Alternatively: ITP + Oxaloacetate <=> IDP + Phosphoenolpyruvate + CO2 (R00726, EC 4.1.1.32). Catalysed by phosphoenolpyruvate carboxykinase (GTP): CVT27_22015.
2. Phosphoenolpyruvate <=> 2-Phospho-D-glycerate. Reaction R00658 (CVT27_12025, CVT27_22550), as in step 9 of module M00001.
3. 2-Phospho-D-glycerate <=> 3-Phospho-D-glycerate. Reaction R01518 (CVT27_18360, CVT27_01215), as in step 8 of module M00001.
4. 3-Phospho-D-glycerate <=> 3-Phospho-D-glyceroyl phosphate. Reaction R01512 (pgk), as in step 7 of module M00001.
5. 3-Phospho-D-glyceroyl phosphate <=> D-Glyceraldehyde 3-phosphate. Reaction R01061 (gap, CVT27_30130), as in step 6 of module M00001.
6. D-Glyceraldehyde 3-phosphate <=> Glycerone phosphate. Reaction R01015 (CVT27_06315), as in step 5 of module M00001.
7. Glycerone phosphate + D-Glyceraldehyde 3-phosphate <=> D-Fructose 1,6-bisphosphate. Reaction R01068 (CVT27_14955, CVT27_32660), as in step 4 of module M00001.
8. D-Fructose 1,6-bisphosphate <=> D-Fructose 6-phosphate. D-Fructose 1,6-bisphosphate + H2O <=> D-Fructose 6-phosphate + Orthophosphate (R00762, EC 3.1.3.11). Catalysed by fructose-1,6-bisphosphatase II: glpX (CVT27_22375).

C5 isoprenoid biosynthesis, non-mevalonate pathway (module M00096, complete in this genome)
1. D-Glyceraldehyde 3-phosphate + Pyruvate <=> 1-Deoxy-D-xylulose 5-phosphate. Pyruvate + D-Glyceraldehyde 3-phosphate <=> 1-Deoxy-D-xylulose 5-phosphate + CO2 (R05636, EC 2.2.1.7). Catalysed by 1-deoxy-D-xylulose-5-phosphate synthase: CVT27_24420, dxs (CVT27_27320).
2. 1-Deoxy-D-xylulose 5-phosphate <=> 2-C-Methyl-D-erythritol 4-phosphate. 2-C-Methyl-D-erythritol 4-phosphate + NADP+ <=> 1-Deoxy-D-xylulose 5-phosphate + NADPH + H+ (R05688, EC 1.1.1.267). Catalysed by 1-deoxy-D-xylulose-5-phosphate reductoisomerase: CVT27_25710.
3. 2-C-Methyl-D-erythritol 4-phosphate <=> 4-(Cytidine 5'-diphospho)-2-C-methyl-D-erythritol. 2-C-Methyl-D-erythritol 4-phosphate + CTP <=> 4-(Cytidine 5'-diphospho)-2-C-methyl-D-erythritol + Diphosphate (R05633, EC 2.7.7.60). Catalysed by 2-C-methyl-D-erythritol 4-phosphate cytidylyltransferase: CVT27_18400.
4. 4-(Cytidine 5'-diphospho)-2-C-methyl-D-erythritol <=> 2-Phospho-4-(cytidine 5'-diphospho)-2-C-methyl-D-erythritol. 4-(Cytidine 5'-diphospho)-2-C-methyl-D-erythritol + ATP <=> 2-Phospho-4-(cytidine 5'-diphospho)-2-C-methyl-D-erythritol + ADP (R05634, EC 2.7.1.148). Catalysed by 4-diphosphocytidyl-2-C-methyl-D-erythritol kinase: CVT27_12455.
5. 2-Phospho-4-(cytidine 5'-diphospho)-2-C-methyl-D-erythritol <=> 2-C-Methyl-D-erythritol 2,4-cyclodiphosphate. 2-Phospho-4-(cytidine 5'-diphospho)-2-C-methyl-D-erythritol <=> 2-C-Methyl-D-erythritol 2,4-cyclodiphosphate + CMP (R05637, EC 4.6.1.12). Catalysed by 2-C-methyl-D-erythritol 2,4-cyclodiphosphate synthase: CVT27_18405.
6. 2-C-Methyl-D-erythritol 2,4-cyclodiphosphate <=> 1-Hydroxy-2-methyl-2-butenyl 4-diphosphate. 2-C-Methyl-D-erythritol 2,4-cyclodiphosphate + 2 Reduced ferredoxin <=> 1-Hydroxy-2-methyl-2-butenyl 4-diphosphate + H2O + 2 Oxidized ferredoxin (R08689, EC 1.17.7.1). Catalysed by (E)-4-hydroxy-3-methylbut-2-enyl-diphosphate synthase: CVT27_24425, CVT27_25720. Alternatively: 1-Hydroxy-2-methyl-2-butenyl 4-diphosphate + H2O + Oxidized flavodoxin <=> 2-C-Methyl-D-erythritol 2,4-cyclodiphosphate + Reduced flavodoxin (R10859, EC 1.17.7.3). Catalysed by (E)-4-hydroxy-3-methylbut-2-enyl-diphosphate synthase: CVT27_24425, CVT27_25720.
7. 1-Hydroxy-2-methyl-2-butenyl 4-diphosphate <=> Isopentenyl diphosphate. 1-Hydroxy-2-methyl-2-butenyl 4-diphosphate + 2 Reduced ferredoxin + 2 H+ <=> Isopentenyl diphosphate + 2 Oxidized ferredoxin + H2O (R05884, EC 1.17.7.4). Catalysed by 4-hydroxy-3-methylbut-2-en-1-yl diphosphate reductase: CVT27_10275, CVT27_22405, ispH (CVT27_24410).
8. Isopentenyl diphosphate <=> Dimethylallyl diphosphate (R01123, EC 5.3.3.2). Catalysed by isopentenyl-diphosphate Delta-isomerase: CVT27_29960.

Heme biosynthesis, bacteria, glutamyl-tRNA => coproporphyrin III => heme (module M00926, complete in this genome)
1. L-Glutamyl-tRNA(Glu) <=> (S)-4-Amino-5-oxopentanoate. Reaction R04109 (CVT27_13620), as in step 2 of module M00121.
2. (S)-4-Amino-5-oxopentanoate <=> 5-Aminolevulinate. Reaction R02272 (hemL), as in step 3 of module M00121.
3. 5-Aminolevulinate <=> Porphobilinogen. Reaction R00036 (CVT27_13605), as in step 4 of module M00121.
4. Porphobilinogen <=> Hydroxymethylbilane. Reaction R00084 (CVT27_13615), as in step 5 of module M00121.
5. Hydroxymethylbilane <=> Uroporphyrinogen III. Reaction R03165 (CVT27_11350, CVT27_13610), as in step 6 of module M00121.
6. Uroporphyrinogen III <=> Coproporphyrinogen III. Reaction R03197 (CVT27_27365), as in step 7 of module M00121.
7. Coproporphyrinogen III <=> Coproporphyrin III. Coproporphyrinogen III + 3 Oxygen <=> Coproporphyrin III + 3 Hydrogen peroxide (R04178, EC 1.3.3.15). Catalysed by protoporphyrinogen/coproporphyrinogen III oxidase: CVT27_01345, hemG.
8. Coproporphyrin III <=> Fe-coproporphyrin III. Fe-coproporphyrin III + 2 H+ <=> Coproporphyrin III + Fe2+ (R11329, EC 4.99.1.9). Catalysed by protoporphyrin/coproporphyrin ferrochelatase: CVT27_26540.
9. Fe-coproporphyrin III <=> Heme. Fe-coproporphyrin III + 2 Hydrogen peroxide <=> Heme + 2 CO2 + 4 H2O (R11522, EC 1.3.98.5). Catalysed by hydrogen peroxide-dependent heme synthase: CVT27_27385.

Deoxyribonucleotide biosynthesis, ADP/GDP/CDP/UDP => dATP/dGTP/dCTP/dUTP (module M00053, complete in this genome)
1. ADP <=> dADP. dADP + Thioredoxin disulfide + H2O <=> Thioredoxin + ADP (R02017, EC 1.17.4.1). Catalysed by ribonucleoside-diphosphate reductase alpha chain: CVT27_23325, CVT27_26280; ribonucleoside-diphosphate reductase beta chain: CVT27_23320.
2. dADP <=> dATP. ATP + dADP <=> ADP + dATP (R01137, EC 2.7.4.6). Catalysed by nucleoside-diphosphate kinase: CVT27_09620.
3. New starting compound: GDP <=> dGDP. dGDP + Thioredoxin disulfide + H2O <=> GDP + Thioredoxin (R02019, EC 1.17.4.1). Catalysed by ribonucleoside-diphosphate reductase alpha chain: CVT27_23325, CVT27_26280; ribonucleoside-diphosphate reductase beta chain: CVT27_23320.
4. dGDP <=> dGTP. ATP + dGDP <=> ADP + dGTP (R01857, EC 2.7.4.6). Catalysed by nucleoside-diphosphate kinase: CVT27_09620.
5. New starting compound: CDP <=> dCDP. dCDP + Thioredoxin disulfide + H2O <=> Thioredoxin + CDP (R02024, EC 1.17.4.1). Catalysed by ribonucleoside-diphosphate reductase alpha chain: CVT27_23325, CVT27_26280; ribonucleoside-diphosphate reductase beta chain: CVT27_23320.
6. dCDP <=> dCTP. ATP + dCDP <=> ADP + dCTP (R02326, EC 2.7.4.6). Catalysed by nucleoside-diphosphate kinase: CVT27_09620.
7. New starting compound: UDP <=> dUDP. dUDP + Thioredoxin disulfide + H2O <=> Thioredoxin + UDP (R02018, EC 1.17.4.1). Catalysed by ribonucleoside-diphosphate reductase alpha chain: CVT27_23325, CVT27_26280; ribonucleoside-diphosphate reductase beta chain: CVT27_23320.
8. dUDP <=> dUTP. ATP + dUDP <=> ADP + dUTP (R02331, EC 2.7.4.6). Catalysed by nucleoside-diphosphate kinase: CVT27_09620.

Siroheme biosynthesis, glutamyl-tRNA => siroheme (module M00846, complete in this genome)
1. L-Glutamyl-tRNA(Glu) <=> (S)-4-Amino-5-oxopentanoate. Reaction R04109 (CVT27_13620), as in step 2 of module M00121.
2. (S)-4-Amino-5-oxopentanoate <=> 5-Aminolevulinate. Reaction R02272 (hemL), as in step 3 of module M00121.
3. 5-Aminolevulinate <=> Porphobilinogen. Reaction R00036 (CVT27_13605), as in step 4 of module M00121.
4. Porphobilinogen <=> Hydroxymethylbilane. Reaction R00084 (CVT27_13615), as in step 5 of module M00121.
5. Hydroxymethylbilane <=> Uroporphyrinogen III. Reaction R03165 (CVT27_11350, CVT27_13610), as in step 6 of module M00121.
6. Uroporphyrinogen III <=> Precorrin 2. 2 S-Adenosyl-L-methionine + Uroporphyrinogen III <=> 2 S-Adenosyl-L-homocysteine + Precorrin 2 (R03194, EC 2.1.1.107). Catalysed by uroporphyrin-III C-methyltransferase / precorrin-2 dehydrogenase / sirohydrochlorin ferrochelatase: cobA (CVT27_04335); uroporphyrinogen III methyltransferase / synthase: CVT27_13610.
7. Precorrin 2 <=> Sirohydrochlorin. Precorrin 2 + NAD+ <=> Sirohydrochlorin + NADH + H+ (R03947, EC 1.3.1.76). Catalysed by uroporphyrin-III C-methyltransferase / precorrin-2 dehydrogenase / sirohydrochlorin ferrochelatase: cobA.
8. Sirohydrochlorin <=> Siroheme. Siroheme + 2 H+ <=> Fe2+ + Sirohydrochlorin (R02864, EC 4.99.1.4). Catalysed by uroporphyrin-III C-methyltransferase / precorrin-2 dehydrogenase / sirohydrochlorin ferrochelatase: cobA.

UDP-MurNAc biosynthesis, Fru-6P => UDP-MurNAc (module M00995, complete in this genome)
1. D-Fructose 6-phosphate <=> D-Glucosamine 6-phosphate. L-Glutamine + D-Fructose 6-phosphate <=> L-Glutamate + D-Glucosamine 6-phosphate (R00768, EC 2.6.1.16). Catalysed by glutamine---fructose-6-phosphate transaminase (isomerizing): glmS (CVT27_10505), glmS (CVT27_20990), CVT27_23380.
2. D-Glucosamine 6-phosphate <=> alpha-D-Glucosamine 1-phosphate. alpha-D-Glucosamine 1-phosphate <=> D-Glucosamine 6-phosphate (R02060, EC 5.4.2.10). Catalysed by phosphoglucosamine mutase: CVT27_20920.
3. alpha-D-Glucosamine 1-phosphate <=> N-Acetyl-alpha-D-glucosamine 1-phosphate. Acetyl-CoA + alpha-D-Glucosamine 1-phosphate <=> CoA + N-Acetyl-alpha-D-glucosamine 1-phosphate (R05332, EC 2.3.1.157). Catalysed by bifunctional UDP-N-acetylglucosamine pyrophosphorylase / glucosamine-1-phosphate N-acetyltransferase: glmU (CVT27_12305).
4. N-Acetyl-alpha-D-glucosamine 1-phosphate <=> UDP-N-acetyl-alpha-D-glucosamine. UTP + N-Acetyl-alpha-D-glucosamine 1-phosphate <=> Diphosphate + UDP-N-acetyl-alpha-D-glucosamine (R00416, EC 2.7.7.23). Catalysed by bifunctional UDP-N-acetylglucosamine pyrophosphorylase / glucosamine-1-phosphate N-acetyltransferase: glmU.
5. UDP-N-acetyl-alpha-D-glucosamine <=> UDP-N-acetyl-3-(1-carboxyvinyl)-D-glucosamine. Phosphoenolpyruvate + UDP-N-acetyl-alpha-D-glucosamine <=> UDP-N-acetyl-3-(1-carboxyvinyl)-D-glucosamine + Orthophosphate (R00660, EC 2.5.1.7). Catalysed by UDP-N-acetylglucosamine 1-carboxyvinyltransferase: murA (CVT27_11305), CVT27_27250.
6. UDP-N-acetyl-3-(1-carboxyvinyl)-D-glucosamine <=> UDP-N-acetylmuramate. UDP-N-acetylmuramate + NAD+ <=> UDP-N-acetyl-3-(1-carboxyvinyl)-D-glucosamine + NADH + H+ (R03191, EC 1.3.1.98). Catalysed by UDP-N-acetylmuramate dehydrogenase: CVT27_20515. Alternatively: UDP-N-acetylmuramate + NADP+ <=> UDP-N-acetyl-3-(1-carboxyvinyl)-D-glucosamine + NADPH + H+ (R03192, EC 1.3.1.98). Catalysed by UDP-N-acetylmuramate dehydrogenase: CVT27_20515.

Methylcitrate cycle (module M00982, complete in this genome)
1. Oxaloacetate + Propanoyl-CoA <=> 2-Methylcitrate. 2-Methylcitrate + CoA <=> Propanoyl-CoA + Oxaloacetate + H2O (R00931, EC 2.3.3.5). Catalysed by 2-methylcitrate synthase: CVT27_30535.
2. 2-Methylcitrate <=> 2-Methyl-trans-aconitate. Reaction R11263. No gene is listed for this step.
3. 2-Methyl-trans-aconitate <=> (Z)-But-2-ene-1,2,3-tricarboxylate. Reaction R11264. No gene is listed for this step.
Alternative to steps 2-3: 2-Methylcitrate <=> (Z)-But-2-ene-1,2,3-tricarboxylate. 2-Methylcitrate <=> (Z)-But-2-ene-1,2,3-tricarboxylate + H2O (R04424, EC 4.2.1.79). Catalysed by 2-methylcitrate dehydratase: CVT27_30530.
4. (Z)-But-2-ene-1,2,3-tricarboxylate <=> (2S,3R)-3-Hydroxybutane-1,2,3-tricarboxylate. (2S,3R)-3-Hydroxybutane-1,2,3-tricarboxylate <=> (Z)-But-2-ene-1,2,3-tricarboxylate + H2O (R04425, EC 4.2.1.99). Catalysed by aconitate hydratase A / 2-methylisocitrate dehydratase: acnA.
5. (2S,3R)-3-Hydroxybutane-1,2,3-tricarboxylate <=> Succinate. (2S,3R)-3-Hydroxybutane-1,2,3-tricarboxylate <=> Pyruvate + Succinate (R00409, EC 4.1.3.30). Catalysed by isocitrate/methylisocitrate lyase: CVT27_00855.
6. Succinate <=> Fumarate. Reaction R02164 (CVT27_21455, sdhA, CVT27_21450, CVT27_31165, sdhC, CVT27_31155, CVT27_21460), as in step 8 of module M00009.
7. Fumarate <=> (S)-Malate. Reaction R01082 (CVT27_22360, aspA), as in step 9 of module M00009.
8. (S)-Malate <=> Oxaloacetate. Reaction R00342 (CVT27_21355), as in step 10 of module M00009.

Glyoxylate cycle (module M00012, complete in this genome)
1. Acetyl-CoA + Oxaloacetate <=> Citrate. Reaction R00351 (CVT27_10105, CVT27_14200, CVT27_19600, CVT27_26445, CVT27_26450, CVT27_30535), as in step 1 of module M00009.
2. Citrate <=> cis-Aconitate. Reaction R01325 (acnA), as in step 2 of module M00009.
3. cis-Aconitate <=> Isocitrate. Reaction R01900 (acnA), as in step 2 of module M00009.
4. Isocitrate <=> Glyoxylate. Isocitrate <=> Succinate + Glyoxylate (R00479, EC 4.1.3.1). Catalysed by isocitrate/methylisocitrate lyase: CVT27_00855.
5. Acetyl-CoA + Glyoxylate <=> (S)-Malate. (S)-Malate + CoA <=> Acetyl-CoA + H2O + Glyoxylate (R00472, EC 2.3.3.9). Catalysed by malate synthase: CVT27_00850, CVT27_28280.
6. (S)-Malate <=> Oxaloacetate. Reaction R00342 (CVT27_21355), as in step 10 of module M00009.

Lycopene biosynthesis, geranylgeranyl-PP => lycopene (module M00097, complete in this genome)
1. Geranylgeranyl diphosphate <=> Prephytoene diphosphate. 2 Geranylgeranyl diphosphate <=> Diphosphate + Prephytoene diphosphate (R02065, EC 2.5.1.32). Catalysed by 15-cis-phytoene synthase: hpnD (CVT27_30020), CVT27_32550.
2. Prephytoene diphosphate <=> 15-cis-Phytoene. Prephytoene diphosphate <=> Diphosphate + 15-cis-Phytoene (R04218, EC 2.5.1.32). Catalysed by 15-cis-phytoene synthase: hpnD, CVT27_32550.
3. 15-cis-Phytoene <=> 15,9'-dicis-Phytofluene. Reaction R09653. No gene is listed for this step.
4. 15,9'-dicis-Phytofluene <=> 9,15,9'-tricis-zeta-Carotene. Reaction R09654. No gene is listed for this step.
5. 9,15,9'-tricis-zeta-Carotene <=> 9,9'-dicis-zeta-Carotene. Reaction R09655. No gene is listed for this step.
6. 9,9'-dicis-zeta-Carotene <=> 7,9,9'-tricis-Neurosporene. Reaction R09656. No gene is listed for this step.
7. 7,9,9'-tricis-Neurosporene <=> 7,9,7',9'-tetracis-Lycopene. Reaction R09658. No gene is listed for this step.
8. 7,9,7',9'-tetracis-Lycopene <=> Lycopene. Reaction R07512. No gene is listed for this step.
9. From the product of step 2: 15-cis-Phytoene <=> all-trans-Phytofluene. 15-cis-Phytoene + Acceptor <=> all-trans-Phytofluene + Reduced acceptor (R09692, EC 1.3.99.28, 1.3.99.29, 1.3.99.31). Catalysed by phytoene desaturase: CVT27_32555.
10. all-trans-Phytofluene <=> all-trans-zeta-Carotene. all-trans-Phytofluene + Acceptor <=> all-trans-zeta-Carotene + Reduced acceptor (R04787, EC 1.3.99.28, 1.3.99.29, 1.3.99.31). Catalysed by phytoene desaturase: CVT27_32555.
11. all-trans-zeta-Carotene <=> all-trans-Neurosporene. all-trans-zeta-Carotene + Reduced acceptor + Oxygen <=> all-trans-Neurosporene + 2 H2O + Acceptor (R04798, EC 1.3.99.26, 1.3.99.28, 1.3.99.31). Catalysed by phytoene desaturase: CVT27_32555.
12. all-trans-Neurosporene <=> Lycopene. all-trans-Neurosporene + Reduced acceptor + Oxygen <=> Lycopene + Acceptor + 2 H2O (R04800, EC 1.3.99.26, 1.3.99.31). Catalysed by phytoene desaturase: CVT27_32555.

Purine degradation, xanthine => urea (module M00546, complete in this genome)
1. Xanthine <=> Urate. Xanthine + NAD+ + H2O <=> Urate + NADH + H+ (R02103, EC 1.17.1.4). Catalysed by xanthine dehydrogenase YagR molybdenum-binding subunit: CVT27_00675, CVT27_30835; xanthine dehydrogenase YagS FAD-binding subunit: CVT27_00680, CVT27_30830; xanthine dehydrogenase YagT iron-sulfur-binding subunit: CVT27_00685, CVT27_30825.
2. Urate <=> 5-Hydroxyisourate. Urate + Oxygen + H2O <=> 5-Hydroxyisourate + Hydrogen peroxide (R02106, EC 1.7.3.3). Catalysed by urate oxidase: pucL (CVT27_28220).
3. 5-Hydroxyisourate <=> 5-Hydroxy-2-oxo-4-ureido-2,5-dihydro-1H-imidazole-5-carboxylate. 5-Hydroxyisourate + H2O <=> 5-Hydroxy-2-oxo-4-ureido-2,5-dihydro-1H-imidazole-5-carboxylate (R06601, EC 3.5.2.17). Catalysed by 5-hydroxyisourate hydrolase: uraH (CVT27_28215).
4. 5-Hydroxy-2-oxo-4-ureido-2,5-dihydro-1H-imidazole-5-carboxylate <=> (S)-Allantoin. 5-Hydroxy-2-oxo-4-ureido-2,5-dihydro-1H-imidazole-5-carboxylate <=> (S)-Allantoin + CO2 (R06604, EC 4.1.1.97). Catalysed by 2-oxo-4-hydroxy-4-carboxy-5-ureidoimidazoline decarboxylase: CVT27_21470, uraD (CVT27_28210).
5. (S)-Allantoin <=> Allantoate. (S)-Allantoin + H2O <=> Allantoate (R02425, EC 3.5.2.5). Catalysed by allantoinase: allB (CVT27_28320).
6. Allantoate <=> Urea. Allantoate + H2O <=> (S)-Ureidoglycolate + Urea (R02422, EC 3.5.3.4). Catalysed by allantoicase: alc (CVT27_09835), alc (CVT27_28325).

Pyrimidine deoxyribonucleotide biosynthesis, UDP => dTTP (module M00938, complete in this genome)
1. UDP <=> dUDP. Reaction R02018 (CVT27_23325, CVT27_26280, CVT27_23320), as in step 7 of module M00053.
2. dUDP <=> dUTP. Reaction R02331 (CVT27_09620), as in step 8 of module M00053.
3. dUTP <=> dUMP. dUTP + H2O <=> dUMP + Diphosphate (R02100, EC 3.6.1.23). Catalysed by dUTP diphosphatase: CVT27_26585.
4. dUMP <=> dTMP. 5,10-Methylenetetrahydrofolate + dUMP + NADPH + H+ <=> Tetrahydrofolate + dTMP + NADP+ (R06613, EC 2.1.1.148). Catalysed by thymidylate synthase (FAD): CVT27_25945.
5. dTMP <=> dTDP. ATP + dTMP <=> ADP + dTDP (R02094, EC 2.7.4.9). Catalysed by dTMP kinase: CVT27_14260.
6. dTDP <=> dTTP. ATP + dTDP <=> ADP + dTTP (R02093, EC 2.7.4.6). Catalysed by nucleoside-diphosphate kinase: CVT27_09620.

Adenine ribonucleotide degradation, AMP => Urate (module M00958, complete in this genome)
1. AMP <=> IMP. Reaction R00181. No gene is listed for this step.
2. IMP <=> Inosine. IMP + H2O <=> Inosine + Orthophosphate (R01126, EC 3.1.3.5). Catalysed by 5'-nucleotidase: CVT27_17930; 5'-nucleotidase: CVT27_10735.
3. From the substrate of step 1: AMP <=> Adenosine. AMP + H2O <=> Adenosine + Orthophosphate (R00183, EC 3.1.3.5). Catalysed by 5'-nucleotidase: CVT27_17930; 5'-nucleotidase: CVT27_10735.
4. Adenosine <=> Inosine. Adenosine + H2O <=> Inosine + Ammonia (R01560, EC 3.5.4.4). Catalysed by adenosine deaminase: CVT27_20530, CVT27_21670, CVT27_31500; purine-nucleoside/S-methyl-5'-thioadenosine phosphorylase / adenosine deaminase: CVT27_07080.
5. Inosine <=> Hypoxanthine. Inosine + Orthophosphate <=> Hypoxanthine + alpha-D-Ribose 1-phosphate (R01863, EC 2.4.2.1). Catalysed by purine-nucleoside phosphorylase: CVT27_21760; purine-nucleoside/S-methyl-5'-thioadenosine phosphorylase / adenosine deaminase: CVT27_07080.
6. Hypoxanthine <=> Xanthine. Hypoxanthine + NAD+ + H2O <=> Xanthine + NADH + H+ (R01768, EC 1.17.1.4). Catalysed by xanthine dehydrogenase YagR molybdenum-binding subunit: CVT27_00675, CVT27_30835; xanthine dehydrogenase YagS FAD-binding subunit: CVT27_00680, CVT27_30830; xanthine dehydrogenase YagT iron-sulfur-binding subunit: CVT27_00685, CVT27_30825.
7. Xanthine <=> Urate. Reaction R02103 (CVT27_00675, CVT27_30835, CVT27_00680, CVT27_30830, CVT27_00685, CVT27_30825), as in step 1 of module M00546.

Menaquinone biosynthesis, futalosine pathway (module M00930, complete in this genome)
1. Chorismate <=> 3-[(1-Carboxyvinyl)oxy]benzoate. Chorismate <=> 3-[(1-Carboxyvinyl)oxy]benzoate + H2O (R10666, EC 4.2.1.151). Catalysed by chorismate dehydratase: CVT27_20080.
2. 3-[(1-Carboxyvinyl)oxy]benzoate <=> 6-Amino-6-deoxyfutalosine. S-Adenosyl-L-methionine + 3-[(1-Carboxyvinyl)oxy]benzoate + H2O <=> 6-Amino-6-deoxyfutalosine + L-Methionine + HCO3- (R10667, EC 2.5.1.120). Catalysed by aminodeoxyfutalosine synthase: CVT27_13385.
3. 6-Amino-6-deoxyfutalosine <=> Futalosine. 6-Amino-6-deoxyfutalosine + H2O <=> Futalosine + Ammonia (R10695, EC 3.5.4.40). Catalysed by aminodeoxyfutalosine deaminase: CVT27_25625.
4. Futalosine <=> Dehypoxanthine futalosine. Futalosine + H2O <=> Dehypoxanthine futalosine + Hypoxanthine (R08587, EC 3.2.2.26). Catalysed by futalosine hydrolase: CVT27_19065.
5. Dehypoxanthine futalosine <=> Cyclic dehypoxanthine futalosine. Dehypoxanthine futalosine + S-Adenosyl-L-methionine <=> Cyclic dehypoxanthine futalosine + 5'-Deoxyadenosine + L-Methionine (R08588, EC 1.21.98.1). Catalysed by cyclic dehypoxanthinyl futalosine synthase: mqnC (CVT27_20090).
6. Cyclic dehypoxanthine futalosine <=> 1,4-Dihydroxy-6-naphthoate. Cyclic dehypoxanthine futalosine <=> 1,4-Dihydroxy-6-naphthoate + Glycerone (R08589, EC 4.1.99.29). Catalysed by 5,8-dihydroxy-2-naphthoate synthase: CVT27_19060.

Ornithine-ammonia cycle (module M00978, complete in this genome)
1. Ammonia <=> L-Glutamine. ATP + L-Glutamate + Ammonia <=> ADP + Orthophosphate + L-Glutamine (R00253, EC 6.3.1.2). Catalysed by glutamine synthetase: CVT27_02365, glnA (CVT27_07645), CVT27_07710, glnA (CVT27_07920).
2. L-Glutamine <=> Carbamoyl phosphate. 2 ATP + L-Glutamine + HCO3- + H2O <=> 2 ADP + Orthophosphate + L-Glutamate + Carbamoyl phosphate (R00575, EC 6.3.5.5). Catalysed by carbamoyl-phosphate synthase large subunit: carB (CVT27_03960), carB (CVT27_26880); carbamoyl-phosphate synthase small subunit: CVT27_03965, CVT27_26875.
3. Carbamoyl phosphate <=> L-Citrulline. Carbamoyl phosphate + L-Ornithine <=> Orthophosphate + L-Citrulline (R01398, EC 2.1.3.3). Catalysed by ornithine carbamoyltransferase: argF (CVT27_27035), CVT27_31185.
4. L-Citrulline <=> N-(L-Arginino)succinate. ATP + L-Citrulline + L-Aspartate <=> AMP + Diphosphate + N-(L-Arginino)succinate (R01954, EC 6.3.4.5). Catalysed by argininosuccinate synthase: CVT27_04430.
5. N-(L-Arginino)succinate <=> L-Arginine. N-(L-Arginino)succinate <=> Fumarate + L-Arginine (R01086, EC 4.3.2.1). Catalysed by argininosuccinate lyase: argH (CVT27_04425).
6. L-Arginine <=> CO2 + Ammonia. L-Arginine + 2 H2O <=> L-Ornithine + CO2 + 2 Ammonia (R13308, EC 3.5.3.27). Catalysed by arginine dihydrolase: CVT27_08075, CVT27_31340.

Ornithine biosynthesis, glutamate => ornithine (module M00028, complete in this genome)
1. L-Glutamate <=> N-Acetyl-L-glutamate. Acetyl-CoA + L-Glutamate <=> CoA + N-Acetyl-L-glutamate (R00259, EC 2.3.1.1). Catalysed by amino-acid N-acetyltransferase: CVT27_13860; glutamate N-acetyltransferase / amino-acid N-acetyltransferase: CVT27_04455; N-acetylglutamate synthase: CVT27_22775.
2. N-Acetyl-L-glutamate <=> N-Acetyl-L-glutamate 5-phosphate. ATP + N-Acetyl-L-glutamate <=> ADP + N-Acetyl-L-glutamate 5-phosphate (R02649, EC 2.7.2.8). Catalysed by acetylglutamate kinase: argB (CVT27_04450).
3. N-Acetyl-L-glutamate 5-phosphate <=> N-Acetyl-L-glutamate 5-semialdehyde. N-Acetyl-L-glutamate 5-semialdehyde + Orthophosphate + NADP+ <=> N-Acetyl-L-glutamate 5-phosphate + NADPH + H+ (R03443, EC 1.2.1.38). Catalysed by N-acetyl-gamma-glutamyl-phosphate reductase: CVT27_04460.
4. N-Acetyl-L-glutamate 5-semialdehyde <=> N-Acetylornithine. N-Acetylornithine + 2-Oxoglutarate <=> N-Acetyl-L-glutamate 5-semialdehyde + L-Glutamate (R02283, EC 2.6.1.11). Catalysed by acetylornithine/N-succinyldiaminopimelate aminotransferase: CVT27_04445.
